Cell Envelope Biosynthesis in an organism or community that the file does not name
Subsystem of iSbBS512_1146 (pascalaldo/bigg_models_data), a genome-scale metabolic model of an organism or community that the file does not name. It holds 133 reactions and 52 genes.

1. 3-oxoacyl-[acyl-carrier-protein] reductase (n-C4:0) (3OAR40), EC 1.1.1.100
   H+ + Acetoacetyl-ACP + Nicotinamide adenine dinucleotide phosphate - reduced <-> (3R)-3-Hydroxyacyl-[acyl-carrier protein] + Nicotinamide adenine dinucleotide phosphate  (cytosol)
   Genes: SbBS512_E2231

2. 3-hydroxyacyl-[acyl-carrier-protein] dehydratase (n-C4:0) (3HAD40), EC 4.2.1.58
   (3R)-3-Hydroxyacyl-[acyl-carrier protein] -> But-2-enoyl-[acyl-carrier protein] + H2O  (cytosol)
   Genes: SbBS512_E2362 or SbBS512_E0173

3. enoyl-[acyl-carrier-protein] reductase (NADH) (n-C4:0) (EAR40x), EC 2.3.1.-
   But-2-enoyl-[acyl-carrier protein] + H+ + Nicotinamide adenine dinucleotide - reduced -> Butyryl-ACP (n-C4:0ACP) + Nicotinamide adenine dinucleotide  (cytosol)
   Genes: SbBS512_E1522

4. 3-oxoacyl-[acyl-carrier-protein] synthase (n-C6:0) (3OAS60), EC 2.3.1.86
   Butyryl-ACP (n-C4:0ACP) + H+ + Malonyl-[acyl-carrier protein] -> CO2 + 3-Oxohexanoyl-[acyl-carrier protein] + acyl carrier protein  (cytosol)
   Genes: SbBS512_E2229 or SbBS512_E2701

5. 3-oxoacyl-[acyl-carrier-protein] reductase (n-C6:0) (3OAR60), EC 1.1.1.100, 2.3.1.-, 2.3.1.85
   H+ + Nicotinamide adenine dinucleotide phosphate - reduced + 3-Oxohexanoyl-[acyl-carrier protein] <-> (R)-3-Hydroxyhexanoyl-[acyl-carrier protein] + Nicotinamide adenine dinucleotide phosphate  (cytosol)
   Genes: SbBS512_E2231

6. 3-hydroxyacyl-[acyl-carrier-protein] dehydratase (n-C6:0) (3HAD60), EC 2.3.1.-, 2.3.1.85, 2.3.1.86
   (R)-3-Hydroxyhexanoyl-[acyl-carrier protein] -> trans-Hex-2-enoyl-[acyl-carrier protein] + H2O  (cytosol)
   Genes: SbBS512_E2362 or SbBS512_E0173

7. enoyl-[acyl-carrier-protein] reductase (NADH) (n-C6:0) (EAR60x), EC 2.3.1.-
   H+ + trans-Hex-2-enoyl-[acyl-carrier protein] + Nicotinamide adenine dinucleotide - reduced -> Nicotinamide adenine dinucleotide + Hexanoyl-ACP (n-C6:0ACP)  (cytosol)
   Genes: SbBS512_E1522

8. 3-oxoacyl-[acyl-carrier-protein] synthase (n-C8:0) (3OAS80), EC 2.3.1.86
   Malonyl-[acyl-carrier protein] + H+ + Hexanoyl-ACP (n-C6:0ACP) -> CO2 + acyl carrier protein + 3-Oxooctanoyl-[acyl-carrier protein]  (cytosol)
   Genes: SbBS512_E2701 or SbBS512_E2229

9. 3-oxoacyl-[acyl-carrier-protein] reductase (n-C8:0) (3OAR80), EC 1.1.1.100, 2.3.1.-, 2.3.1.85
   H+ + 3-Oxooctanoyl-[acyl-carrier protein] + Nicotinamide adenine dinucleotide phosphate - reduced <-> (R)-3-Hydroxyoctanoyl-[acyl-carrier protein] + Nicotinamide adenine dinucleotide phosphate  (cytosol)
   Genes: SbBS512_E2231

10. 3-hydroxyacyl-[acyl-carrier-protein] dehydratase (n-C8:0) (3HAD80), EC 2.3.1.-, 2.3.1.85, 2.3.1.86
   (R)-3-Hydroxyoctanoyl-[acyl-carrier protein] -> trans-Oct-2-enoyl-[acyl-carrier protein] + H2O  (cytosol)
   Genes: SbBS512_E2362 or SbBS512_E0173

11. enoyl-[acyl-carrier-protein] reductase (NADH) (n-C8:0) (EAR80x), EC 2.3.1.-
   H+ + Nicotinamide adenine dinucleotide - reduced + trans-Oct-2-enoyl-[acyl-carrier protein] -> Nicotinamide adenine dinucleotide + Octanoyl-ACP (n-C8:0ACP)  (cytosol)
   Genes: SbBS512_E1522

12. 3-oxoacyl-[acyl-carrier-protein] synthase (n-C10:0) (3OAS100), EC 2.3.1.86
   Malonyl-[acyl-carrier protein] + H+ + Octanoyl-ACP (n-C8:0ACP) -> CO2 + acyl carrier protein + 3-Oxodecanoyl-[acyl-carrier protein]  (cytosol)
   Genes: SbBS512_E2701 or SbBS512_E2229

13. 3-oxoacyl-[acyl-carrier-protein] reductase (n-C10:0) (3OAR100), EC 1.1.1.100, 2.3.1.-, 2.3.1.85
   H+ + 3-Oxodecanoyl-[acyl-carrier protein] + Nicotinamide adenine dinucleotide phosphate - reduced <-> (R)-3-Hydroxydecanoyl-[acyl-carrier protein] + Nicotinamide adenine dinucleotide phosphate  (cytosol)
   Genes: SbBS512_E2231

14. 3-hydroxyacyl-[acyl-carrier-protein] dehydratase (n-C10:0) (3HAD100), EC 2.3.1.-, 2.3.1.85, 2.3.1.86
   (R)-3-Hydroxydecanoyl-[acyl-carrier protein] -> trans-Dec-2-enoyl-[acyl-carrier protein] + H2O  (cytosol)
   Genes: SbBS512_E2362 or SbBS512_E0173

15. enoyl-[acyl-carrier-protein] reductase (NADH) (n-C10:0) (EAR100x), EC 2.3.1.-
   H+ + Nicotinamide adenine dinucleotide - reduced + trans-Dec-2-enoyl-[acyl-carrier protein] -> Decanoyl-ACP (n-C10:0ACP) + Nicotinamide adenine dinucleotide  (cytosol)
   Genes: SbBS512_E1522

16. 3-oxoacyl-[acyl-carrier-protein] synthase (n-C12:0) (3OAS120), EC 2.3.1.86
   Malonyl-[acyl-carrier protein] + H+ + Decanoyl-ACP (n-C10:0ACP) -> 3-Oxododecanoyl-[acyl-carrier protein] + CO2 + acyl carrier protein  (cytosol)
   Genes: SbBS512_E2229 or SbBS512_E2701

17. 3-oxoacyl-[acyl-carrier-protein] reductase (n-C12:0) (3OAR120), EC 1.1.1.100, 2.3.1.-, 2.3.1.85
   3-Oxododecanoyl-[acyl-carrier protein] + H+ + Nicotinamide adenine dinucleotide phosphate - reduced <-> (R)-3-Hydroxydodecanoyl-[acyl-carrier protein] + Nicotinamide adenine dinucleotide phosphate  (cytosol)
   Genes: SbBS512_E2231

18. 3-hydroxyacyl-[acyl-carrier-protein] dehydratase (n-C12:0) (3HAD120), EC 2.3.1.-, 2.3.1.85, 2.3.1.86
   (R)-3-Hydroxydodecanoyl-[acyl-carrier protein] -> trans-Dodec-2-enoyl-[acyl-carrier protein] + H2O  (cytosol)
   Genes: SbBS512_E0173 or SbBS512_E2362

19. enoyl-[acyl-carrier-protein] reductase (NADH) (n-C12:0) (EAR120x), EC 2.3.1.-
   trans-Dodec-2-enoyl-[acyl-carrier protein] + H+ + Nicotinamide adenine dinucleotide - reduced -> Dodecanoyl-ACP (n-C12:0ACP) + Nicotinamide adenine dinucleotide  (cytosol)
   Genes: SbBS512_E1522

20. 3-oxoacyl-[acyl-carrier-protein] synthase (n-C14:0) (3OAS140), EC 2.3.1.86
   Dodecanoyl-ACP (n-C12:0ACP) + Malonyl-[acyl-carrier protein] + H+ -> CO2 + acyl carrier protein + 3-Oxotetradecanoyl-[acyl-carrier protein]  (cytosol)
   Genes: SbBS512_E2701 or SbBS512_E2229

21. 3-oxoacyl-[acyl-carrier-protein] reductase (n-C14:0) (3OAR140), EC 1.1.1.100, 2.3.1.-, 2.3.1.85
   H+ + Nicotinamide adenine dinucleotide phosphate - reduced + 3-Oxotetradecanoyl-[acyl-carrier protein] <-> (R)-3-Hydroxytetradecanoyl-[acyl-carrier protein] + Nicotinamide adenine dinucleotide phosphate  (cytosol)
   Genes: SbBS512_E2231

22. 3-hydroxyacyl-[acyl-carrier-protein] dehydratase (n-C14:0) (3HAD140), EC 2.3.1.-, 2.3.1.85, 2.3.1.86
   (R)-3-Hydroxytetradecanoyl-[acyl-carrier protein] -> trans-Tetradec-2-enoyl-[acyl-carrier protein] + H2O  (cytosol)
   Genes: SbBS512_E2362 or SbBS512_E0173

23. enoyl-[acyl-carrier-protein] reductase (NADH) (n-C14:0) (EAR140x), EC 2.3.1.-
   trans-Tetradec-2-enoyl-[acyl-carrier protein] + H+ + Nicotinamide adenine dinucleotide - reduced -> Myristoyl-ACP (n-C14:0ACP) + Nicotinamide adenine dinucleotide  (cytosol)
   Genes: SbBS512_E1522

24. 3-oxoacyl-[acyl-carrier-protein] synthase (n-C16:0) (3OAS160), EC 2.3.1.86
   Malonyl-[acyl-carrier protein] + Myristoyl-ACP (n-C14:0ACP) + H+ -> CO2 + acyl carrier protein + 3-Oxohexadecanoyl-[acyl-carrier protein]  (cytosol)
   Genes: SbBS512_E2701 or SbBS512_E2229

25. 3-oxoacyl-[acyl-carrier-protein] reductase (n-C16:0) (3OAR160), EC 1.1.1.100, 2.3.1.-, 2.3.1.85
   H+ + Nicotinamide adenine dinucleotide phosphate - reduced + 3-Oxohexadecanoyl-[acyl-carrier protein] <-> Nicotinamide adenine dinucleotide phosphate + R-3-hydroxypalmitoyl-[acyl-carrier protein]  (cytosol)
   Genes: SbBS512_E2231

26. 3-hydroxyacyl-[acyl-carrier-protein] dehydratase (n-C16:0) (3HAD160), EC 2.3.1.-, 2.3.1.85, 2.3.1.86
   R-3-hydroxypalmitoyl-[acyl-carrier protein] -> trans-Hexadec-2-enoyl-[acyl-carrier protein] + H2O  (cytosol)
   Genes: SbBS512_E2362 or SbBS512_E0173

27. enoyl-[acyl-carrier-protein] reductase (NADH) (n-C16:0) (EAR160x), EC 1.3.1.9
   H+ + trans-Hexadec-2-enoyl-[acyl-carrier protein] + Nicotinamide adenine dinucleotide - reduced -> Palmitoyl-ACP (n-C16:0ACP) + Nicotinamide adenine dinucleotide  (cytosol)
   Genes: SbBS512_E1522

28. 3-oxoacyl-[acyl-carrier-protein] synthase (n-C18:0) (3OAS180), EC 2.3.1.41
   Palmitoyl-ACP (n-C16:0ACP) + Malonyl-[acyl-carrier protein] + H+ -> CO2 + 3-Oxooctadecanoyl-[acyl-carrier protein] + acyl carrier protein  (cytosol)
   Genes: SbBS512_E2229 or SbBS512_E2701

29. 3-oxoacyl-[acyl-carrier-protein] reductase (n-C18:0) (3OAR180), EC 1.1.1.100
   3-Oxooctadecanoyl-[acyl-carrier protein] + H+ + Nicotinamide adenine dinucleotide phosphate - reduced <-> Nicotinamide adenine dinucleotide phosphate + (R)-3-Hydroxyoctadecanoyl-[acyl-carrier protein]  (cytosol)
   Genes: SbBS512_E2231

30. 3-hydroxyacyl-[acyl-carrier-protein] dehydratase (n-C18:0) (3HAD180), EC 2.3.1.-, 4.2.1.-, 4.2.1.61
   (R)-3-Hydroxyoctadecanoyl-[acyl-carrier protein] -> trans-octadec-2-enoyl-[acyl-carrier protein] + H2O  (cytosol)
   Genes: SbBS512_E2362 or SbBS512_E0173

31. enoyl-[acyl-carrier-protein] reductase (NADH) (n-C18:0) (EAR180x), EC 1.3.1.9
   H+ + trans-octadec-2-enoyl-[acyl-carrier protein] + Nicotinamide adenine dinucleotide - reduced -> Octadecanoyl-ACP (n-C18:0ACP) + Nicotinamide adenine dinucleotide  (cytosol)
   Genes: SbBS512_E1522

32. enoyl-[acyl-carrier-protein] reductase (NADPH) (n-C18:0) (EAR180y), EC 1.3.1.10
   H+ + trans-octadec-2-enoyl-[acyl-carrier protein] + Nicotinamide adenine dinucleotide phosphate - reduced -> Octadecanoyl-ACP (n-C18:0ACP) + Nicotinamide adenine dinucleotide phosphate  (cytosol)
   Genes: SbBS512_E1522

33. acyl-[acyl-carrier-protein] synthetase (n-C14:0) (AACPS1), EC 6.2.1.20
   ATP + acyl carrier protein + tetradecanoate (n-C14:0) -> AMP + Myristoyl-ACP (n-C14:0ACP) + Diphosphate  (cytosol)
   Genes: SbBS512_E3026 and SbBS512_E2230

34. fatty-acyl-ACP hydrolase (FA140ACPHi), EC 3.1.2.14
   H2O + Myristoyl-ACP (n-C14:0ACP) -> H+ + acyl carrier protein + tetradecanoate (n-C14:0)  (cytosol)
   Genes: SbBS512_E0323

35. acyl-[acyl-carrier-protein] synthetase  (n-C14:1) (AACPS2), EC 6.2.1.20
   tetradecenoate (n-C14:1) + ATP + acyl carrier protein -> AMP + cis-tetradec-7-enoyl-[acyl-carrier protein] (n-C14:1) + Diphosphate  (cytosol)
   Genes: SbBS512_E3026 and SbBS512_E2230

36. 3-oxoacyl-[acyl-carrier-protein] synthase (n-C16:1) (3OAS161), EC 2.3.1.41
   H+ + Malonyl-[acyl-carrier protein] + cis-tetradec-7-enoyl-[acyl-carrier protein] (n-C14:1) -> CO2 + acyl carrier protein + 3-oxo-cis-palm-9-eoyl-[acyl-carrier protein]  (cytosol)
   Genes: SbBS512_E2701

37. 3-oxoacyl-[acyl-carrier-protein] reductase (n-C16:1) (3OAR161), EC 1.1.1.100
   H+ + 3-oxo-cis-palm-9-eoyl-[acyl-carrier protein] + Nicotinamide adenine dinucleotide phosphate - reduced -> (R)-3-hydroxy-cis-palm-9-eoyl-[acyl-carrier protein] + Nicotinamide adenine dinucleotide phosphate  (cytosol)
   Genes: SbBS512_E2231

38. 3-hydroxyacyl-[acyl-carrier-protein] dehydratase (n-C16:1) (3HAD161), EC 4.2.1.61
   (R)-3-hydroxy-cis-palm-9-eoyl-[acyl-carrier protein] -> trans-3-cis-9-palmitoleoyl-[acyl-carrier protein] + H2O  (cytosol)
   Genes: SbBS512_E0173 or SbBS512_E2362

39. enoyl-[acyl-carrier-protein] reductase (NADH) (n-C16:1) (EAR161x), EC 1.3.1.9
   trans-3-cis-9-palmitoleoyl-[acyl-carrier protein] + H+ + Nicotinamide adenine dinucleotide - reduced -> cis-hexadec-9-enoyl-[acyl-carrier protein] (n-C16:1) + Nicotinamide adenine dinucleotide  (cytosol)
   Genes: SbBS512_E1522

40. 3-oxoacyl-[acyl-carrier-protein] synthase (n-C18:1) (3OAS181), EC 2.3.1.179
   Malonyl-[acyl-carrier protein] + cis-hexadec-9-enoyl-[acyl-carrier protein] (n-C16:1) + H+ -> CO2 + 3-oxo-cis-vacc-11-enoyl-[acyl-carrier protein] + acyl carrier protein  (cytosol)
   Genes: SbBS512_E2229

41. 3-oxoacyl-[acyl-carrier-protein] reductase (n-C18:1) (3OAR181), EC 1.1.1.100
   H+ + 3-oxo-cis-vacc-11-enoyl-[acyl-carrier protein] + Nicotinamide adenine dinucleotide phosphate - reduced -> (R)-3-hydroxy-cis-vacc-11-enoyl-[acyl-carrier protein] + Nicotinamide adenine dinucleotide phosphate  (cytosol)
   Genes: SbBS512_E2231

42. 3-hydroxyacyl-[acyl-carrier-protein] dehydratase (n-C18:1) (3HAD181), EC 4.2.1.61
   (R)-3-hydroxy-cis-vacc-11-enoyl-[acyl-carrier protein] -> trans-3-cis-11-vacceoyl-[acyl-carrier protein] + H2O  (cytosol)
   Genes: SbBS512_E2362 or SbBS512_E0173

43. enoyl-[acyl-carrier-protein] reductase (NADH) (n-C18:1) (EAR181x), EC 1.3.1.9
   trans-3-cis-11-vacceoyl-[acyl-carrier protein] + H+ + Nicotinamide adenine dinucleotide - reduced -> cis-octadec-11-enoyl-[acyl-carrier protein] (n-C18:1) + Nicotinamide adenine dinucleotide  (cytosol)
   Genes: SbBS512_E1522

44. enoyl-[acyl-carrier-protein] reductase (NADPH) (n-C18:1) (EAR181y), EC 1.3.1.10
   trans-3-cis-11-vacceoyl-[acyl-carrier protein] + H+ + Nicotinamide adenine dinucleotide phosphate - reduced -> cis-octadec-11-enoyl-[acyl-carrier protein] (n-C18:1) + Nicotinamide adenine dinucleotide phosphate  (cytosol)
   Genes: SbBS512_E1522

45. acyl-[acyl-carrier-protein] synthetase  (n-C16:0) (AACPS3), EC 6.2.1.20
   Hexadecanoate (n-C16:0) + ATP + acyl carrier protein -> Palmitoyl-ACP (n-C16:0ACP) + AMP + Diphosphate  (cytosol)
   Genes: SbBS512_E3026 and SbBS512_E2230

46. fatty-acyl-ACP hydrolase (FA160ACPHi), EC 3.1.2.14
   Palmitoyl-ACP (n-C16:0ACP) + H2O -> Hexadecanoate (n-C16:0) + H+ + acyl carrier protein  (cytosol)
   Genes: SbBS512_E0323

47. acyl-[acyl-carrier-protein] synthetase  (n-C16:1) (AACPS4)
   Hexadecenoate (n-C16:1) + ATP + acyl carrier protein -> AMP + cis-hexadec-9-enoyl-[acyl-carrier protein] (n-C16:1) + Diphosphate  (cytosol)
   Genes: SbBS512_E3026 and SbBS512_E2230

48. fatty-acyl-ACP hydrolase (FA161ACPHi), EC 3.1.2.14
   cis-hexadec-9-enoyl-[acyl-carrier protein] (n-C16:1) + H2O -> Hexadecenoate (n-C16:1) + H+ + acyl carrier protein  (cytosol)
   Genes: SbBS512_E0323

49. acyl-[acyl-carrier-protein] synthetase  (n-C18:1) (AACPS5)
   ATP + acyl carrier protein + octadecenoate (n-C18:1) -> AMP + cis-octadec-11-enoyl-[acyl-carrier protein] (n-C18:1) + Diphosphate  (cytosol)
   Genes: SbBS512_E3026 and SbBS512_E2230

50. acyl-[acyl-carrier-protein] synthetase  (n-C18:0) (AACPS6), EC 6.2.1.20
   ATP + octadecanoate (n-C18:0) + acyl carrier protein -> AMP + Octadecanoyl-ACP (n-C18:0ACP) + Diphosphate  (cytosol)
   Genes: SbBS512_E3026 and SbBS512_E2230

51. acyl-[acyl-carrier-protein] synthetase  (n-C12:0) (AACPS7), EC 6.2.1.
   ATP + acyl carrier protein + Dodecanoate (n-C12:0) -> Dodecanoyl-ACP (n-C12:0ACP) + AMP + Diphosphate  (cytosol)
   Genes: SbBS512_E3026 and SbBS512_E2230

52. fatty-acyl-ACP hydrolase (FA120ACPHi), EC 3.1.2.21
   Dodecanoyl-ACP (n-C12:0ACP) + H2O -> H+ + acyl carrier protein + Dodecanoate (n-C12:0)  (cytosol)
   Genes: SbBS512_E0323

53. acyl-[acyl-carrier-protein] synthetase  (n-C10:0) (AACPS8), EC 6.2.1.20
   Decanoate (n-C10:0) + ATP + acyl carrier protein -> AMP + Decanoyl-ACP (n-C10:0ACP) + Diphosphate  (cytosol)
   Genes: SbBS512_E3026 and SbBS512_E2230

54. fatty-acyl-ACP hydrolase (FA100ACPHi), EC 3.1.2.21
   H2O + Decanoyl-ACP (n-C10:0ACP) -> Decanoate (n-C10:0) + H+ + acyl carrier protein  (cytosol)
   Genes: SbBS512_E0323

55. acyl-[acyl-carrier-protein] synthetase  (n-C8:0) (AACPS9), EC 6.2.1.
   ATP + acyl carrier protein + octanoate (n-C8:0) -> AMP + Octanoyl-ACP (n-C8:0ACP) + Diphosphate  (cytosol)
   Genes: SbBS512_E3026 and SbBS512_E2230

56. fatty-acyl-ACP hydrolase (FA80ACPHi), EC 3.1.2.21
   H2O + Octanoyl-ACP (n-C8:0ACP) -> H+ + acyl carrier protein + octanoate (n-C8:0)  (cytosol)
   Genes: SbBS512_E0323

57. enoyl-[acyl-carrier-protein] reductase (NADPH) (n-C16:1) (EAR161y), EC 1.3.1.10
   trans-3-cis-9-palmitoleoyl-[acyl-carrier protein] + H+ + Nicotinamide adenine dinucleotide phosphate - reduced -> cis-hexadec-9-enoyl-[acyl-carrier protein] (n-C16:1) + Nicotinamide adenine dinucleotide phosphate  (cytosol)
   Genes: SbBS512_E1522

58. fatty-acyl-ACP hydrolase (FA141ACPHi), EC 3.1.2.14
   H2O + cis-tetradec-7-enoyl-[acyl-carrier protein] (n-C14:1) -> tetradecenoate (n-C14:1) + H+ + acyl carrier protein  (cytosol)
   Genes: SbBS512_E0323

59. enoyl-[acyl-carrier-protein] reductase (NADPH) (n-C16:0) (EAR160y), EC 1.3.1.10
   H+ + trans-Hexadec-2-enoyl-[acyl-carrier protein] + Nicotinamide adenine dinucleotide phosphate - reduced -> Palmitoyl-ACP (n-C16:0ACP) + Nicotinamide adenine dinucleotide phosphate  (cytosol)
   Genes: SbBS512_E1522

60. enoyl-[acyl-carrier-protein] reductase (NADPH) (n-C14:0) (EAR140y), EC 2.3.1.86
   trans-Tetradec-2-enoyl-[acyl-carrier protein] + H+ + Nicotinamide adenine dinucleotide phosphate - reduced -> Myristoyl-ACP (n-C14:0ACP) + Nicotinamide adenine dinucleotide phosphate  (cytosol)
   Genes: SbBS512_E1522

61. enoyl-[acyl-carrier-protein] reductase (NADPH) (n-C12:0) (EAR120y), EC 2.3.1.86
   trans-Dodec-2-enoyl-[acyl-carrier protein] + H+ + Nicotinamide adenine dinucleotide phosphate - reduced -> Dodecanoyl-ACP (n-C12:0ACP) + Nicotinamide adenine dinucleotide phosphate  (cytosol)
   Genes: SbBS512_E1522

62. enoyl-[acyl-carrier-protein] reductase (NADPH) (n-C10:0) (EAR100y), EC 2.3.1.86
   H+ + trans-Dec-2-enoyl-[acyl-carrier protein] + Nicotinamide adenine dinucleotide phosphate - reduced -> Decanoyl-ACP (n-C10:0ACP) + Nicotinamide adenine dinucleotide phosphate  (cytosol)
   Genes: SbBS512_E1522

63. trans-2-decenoyl-ACP isomerase (T2DECAI)
   trans-Dec-2-enoyl-[acyl-carrier protein] <-> cis-dec-3-enoyl-[acyl-carrier protein] (n-C10:1)  (cytosol)
   Genes: SbBS512_E2362

64. 3-oxoacyl-[acyl-carrier-protein] synthase (n-C12:1) (3OAS121), EC 2.3.1.41
   Malonyl-[acyl-carrier protein] + H+ + cis-dec-3-enoyl-[acyl-carrier protein] (n-C10:1) -> 3-oxo-cis-dodec-5-enoyl-[acyl-carrier protein] + CO2 + acyl carrier protein  (cytosol)
   Genes: SbBS512_E2701

65. 3-oxoacyl-[acyl-carrier-protein] reductase (n-C12:1) (3OAR121), EC 1.1.1.100
   3-oxo-cis-dodec-5-enoyl-[acyl-carrier protein] + H+ + Nicotinamide adenine dinucleotide phosphate - reduced -> Nicotinamide adenine dinucleotide phosphate + (R)-3-hydroxy-cis-dodec-5-enoyl-[acyl-carrier protein]  (cytosol)
   Genes: SbBS512_E2231

66. 3-hydroxyacyl-[acyl-carrier-protein] dehydratase (n-C12:1) (3HAD121), EC 4.2.1.61
   (R)-3-hydroxy-cis-dodec-5-enoyl-[acyl-carrier protein] -> trans-3-cis-5-dodecenoyl-[acyl-carrier protein] + H2O  (cytosol)
   Genes: SbBS512_E0173 or SbBS512_E2362

67. enoyl-[acyl-carrier-protein] reductase (NADH) (n-C12:1) (EAR121x), EC 1.3.1.9
   trans-3-cis-5-dodecenoyl-[acyl-carrier protein] + H+ + Nicotinamide adenine dinucleotide - reduced -> cis-dodec-5-enoyl-[acyl-carrier protein] (n-C12:1) + Nicotinamide adenine dinucleotide  (cytosol)
   Genes: SbBS512_E1522

68. 3-oxoacyl-[acyl-carrier-protein] synthase (n-C14:1) (3OAS141), EC 2.3.1.41
   Malonyl-[acyl-carrier protein] + H+ + cis-dodec-5-enoyl-[acyl-carrier protein] (n-C12:1) -> CO2 + 3-oxo-cis-myristol-7-eoyl-[acyl-carrier protein] + acyl carrier protein  (cytosol)
   Genes: SbBS512_E2701

69. 3-oxoacyl-[acyl-carrier-protein] reductase (n-C14:1) (3OAR141), EC 1.1.1.100
   3-oxo-cis-myristol-7-eoyl-[acyl-carrier protein] + H+ + Nicotinamide adenine dinucleotide phosphate - reduced -> Nicotinamide adenine dinucleotide phosphate + (R)-3-hydroxy-cis-myristol-7-eoyl-[acyl-carrier protein]  (cytosol)
   Genes: SbBS512_E2231

70. 3-hydroxyacyl-[acyl-carrier-protein] dehydratase (n-C14:1) (3HAD141), EC 4.2.1.61
   (R)-3-hydroxy-cis-myristol-7-eoyl-[acyl-carrier protein] -> trans-3-cis-7-myristoleoyl-[acyl-carrier protein] + H2O  (cytosol)
   Genes: SbBS512_E2362 or SbBS512_E0173

71. enoyl-[acyl-carrier-protein] reductase (NADH) (n-C14:1) (EAR141x), EC 1.3.1.9
   trans-3-cis-7-myristoleoyl-[acyl-carrier protein] + H+ + Nicotinamide adenine dinucleotide - reduced -> cis-tetradec-7-enoyl-[acyl-carrier protein] (n-C14:1) + Nicotinamide adenine dinucleotide  (cytosol)
   Genes: SbBS512_E1522

72. enoyl-[acyl-carrier-protein] reductase (NADPH) (n-C14:1) (EAR141y), EC 1.3.1.10
   trans-3-cis-7-myristoleoyl-[acyl-carrier protein] + H+ + Nicotinamide adenine dinucleotide phosphate - reduced -> cis-tetradec-7-enoyl-[acyl-carrier protein] (n-C14:1) + Nicotinamide adenine dinucleotide phosphate  (cytosol)
   Genes: SbBS512_E1522

73. enoyl-[acyl-carrier-protein] reductase (NADPH) (n-C12:1) (EAR121y), EC 1.3.1.10
   trans-3-cis-5-dodecenoyl-[acyl-carrier protein] + H+ + Nicotinamide adenine dinucleotide phosphate - reduced -> cis-dodec-5-enoyl-[acyl-carrier protein] (n-C12:1) + Nicotinamide adenine dinucleotide phosphate  (cytosol)
   Genes: SbBS512_E1522

74. enoyl-[acyl-carrier-protein] reductase (NADPH) (n-C8:0) (EAR80y), EC 2.3.1.86
   H+ + Nicotinamide adenine dinucleotide phosphate - reduced + trans-Oct-2-enoyl-[acyl-carrier protein] -> Nicotinamide adenine dinucleotide phosphate + Octanoyl-ACP (n-C8:0ACP)  (cytosol)
   Genes: SbBS512_E1522

75. enoyl-[acyl-carrier-protein] reductase (NADPH) (n-C6:0) (EAR60y), EC 2.3.1.86
   H+ + trans-Hex-2-enoyl-[acyl-carrier protein] + Nicotinamide adenine dinucleotide phosphate - reduced -> Nicotinamide adenine dinucleotide phosphate + Hexanoyl-ACP (n-C6:0ACP)  (cytosol)
   Genes: SbBS512_E1522

76. enoyl-[acyl-carrier-protein] reductase (NADPH) (n-C4:0) (EAR40y), EC 2.3.1.86
   But-2-enoyl-[acyl-carrier protein] + H+ + Nicotinamide adenine dinucleotide phosphate - reduced -> Butyryl-ACP (n-C4:0ACP) + Nicotinamide adenine dinucleotide phosphate  (cytosol)
   Genes: SbBS512_E1522

77. D-alanine-D-alanine ligase (reversible) (ALAALAr), EC 6.3.2.4
   2 D-Alanine + ATP <-> ADP + H+ + Phosphate + D-Alanyl-D-alanine  (cytosol)
   Genes: SbBS512_E0298 or SbBS512_E0085

78. UDP-N-acetylmuramoyl-L-alanyl-D-glutamyl-meso-2,6-diaminopimeloyl-D-alanyl-D-alanine synthetase (UGMDDS), EC 6.3.2.10
   ATP + UDP-N-acetylmuramoyl-L-alanyl-D-gamma-glutamyl-meso-2,6-diaminopimelate + D-Alanyl-D-alanine -> ADP + UDP-N-acetylmuramoyl-L-alanyl-D-glutamyl-meso-2,6-diaminopimeloyl-D-alanyl-D-alanine + H+ + Phosphate  (cytosol)
   Genes: SbBS512_E0079

79. phospho-N-acetylmuramoyl-pentapeptide-transferase (meso-2,6-diaminopimelate) (PAPPT3), EC 2.7.8.13
   Undecaprenyl phosphate + UDP-N-acetylmuramoyl-L-alanyl-D-glutamyl-meso-2,6-diaminopimeloyl-D-alanyl-D-alanine -> Undecaprenyl-diphospho-N-acetylmuramoyl-L-alanyl-D-glutamyl-meso-2,6-diaminopimeloyl-D-alanyl-D-alanine + UMP  (cytosol)
   Genes: SbBS512_E0080

80. UDP-N-acetylglucosamine-N-acetylmuramyl-(pentapeptide)pyrophosphoryl-undecaprenol N-acetylglucosamine transferase (UAGPT3), EC 2.4.1.227
   UDP-N-acetyl-D-glucosamine + Undecaprenyl-diphospho-N-acetylmuramoyl-L-alanyl-D-glutamyl-meso-2,6-diaminopimeloyl-D-alanyl-D-alanine -> H+ + UDP + Undecaprenyl-diphospho-N-acetylmuramoyl-(N-acetylglucosamine)-L-ala-D-glu-meso-2,6-diaminopimeloyl-D-ala-D-ala  (cytosol)
   Genes: SbBS512_E0083

81. Ethanolamine ammonia-lyase (ETHAAL), EC 4.3.1.7
   Ethanolamine -> Ammonium + Acetaldehyde  (cytosol)
   Genes: SbBS512_E2812 and SbBS512_E2816

82. fatty-acid-CoA ligase (decanoate transport via vectoral Co-A coupling) (FACOAL100t2pp)
   Decanoate (n-C10:0) [periplasm] + ATP [cytosol] + Coenzyme A [cytosol] + H+ [periplasm] -> AMP [cytosol] + H+ [cytosol] + Decanoyl-CoA (n-C10:0CoA) [cytosol] + Diphosphate [cytosol]
   Genes: SbBS512_E2065 or SbBS512_E1904

83. fatty-acid-CoA thioesterase (decanoate) (FACOAE100), EC 3.1.2.2
   H2O + Decanoyl-CoA (n-C10:0CoA) -> Decanoate (n-C10:0) + Coenzyme A + H+  (cytosol)
   Genes: SbBS512_E0379

84. fatty-acid-CoA ligase (dodecanoate transport via vectoral Co-A coupling) (FACOAL120t2pp)
   Dodecanoate (n-C12:0) [periplasm] + H+ [periplasm] + ATP [cytosol] + Coenzyme A [cytosol] -> AMP [cytosol] + H+ [cytosol] + Dodecanoyl-CoA (n-C12:0CoA) [cytosol] + Diphosphate [cytosol]
   Genes: SbBS512_E1904 or SbBS512_E2065

85. fatty-acid-CoA thioesterase (dodecanoate) (FACOAE120), EC 3.1.2.2
   Dodecanoyl-CoA (n-C12:0CoA) + H2O -> H+ + Coenzyme A + Dodecanoate (n-C12:0)  (cytosol)
   Genes: SbBS512_E0379

86. fatty-acid-CoA ligase (tetradecanoate transport via vectoral Co-A coupling) (FACOAL140t2pp)
   ATP [cytosol] + Coenzyme A [cytosol] + tetradecanoate (n-C14:0) [periplasm] + H+ [periplasm] -> AMP [cytosol] + H+ [cytosol] + Tetradecanoyl-CoA (n-C14:0CoA) [cytosol] + Diphosphate [cytosol]
   Genes: SbBS512_E1904 or SbBS512_E2065

87. fatty-acid-CoA thioesterase (tetradecanoate) (FACOAE140), EC 3.1.2.2
   H2O + Tetradecanoyl-CoA (n-C14:0CoA) -> H+ + Coenzyme A + tetradecanoate (n-C14:0)  (cytosol)
   Genes: SbBS512_E0379

88. fatty-acid-CoA ligase (tetradecenoate transport via vectoral Co-A coupling) (FACOAL141t2pp)
   H+ [periplasm] + ATP [cytosol] + tetradecenoate (n-C14:1) [periplasm] + Coenzyme A [cytosol] -> AMP [cytosol] + Tetradecenoyl-CoA (n-C14:1CoA) [cytosol] + H+ [cytosol] + Diphosphate [cytosol]
   Genes: SbBS512_E1904 or SbBS512_E2065

89. fatty-acid-CoA thioesterase (tetradecenoate) (FACOAE141)
   Tetradecenoyl-CoA (n-C14:1CoA) + H2O -> tetradecenoate (n-C14:1) + H+ + Coenzyme A  (cytosol)
   Genes: SbBS512_E0379

90. fatty-acid-CoA ligase (hexadecanoate transport via vectoral Co-A coupling) (FACOAL160t2pp)
   Hexadecanoate (n-C16:0) [periplasm] + ATP [cytosol] + Coenzyme A [cytosol] + H+ [periplasm] -> AMP [cytosol] + Palmitoyl-CoA (n-C16:0CoA) [cytosol] + H+ [cytosol] + Diphosphate [cytosol]
   Genes: SbBS512_E1904 or SbBS512_E2065

91. fatty-acid-CoA thioesterase (hexadecanoate) (FACOAE160), EC 3.1.2.2, 3.1.2.22
   Palmitoyl-CoA (n-C16:0CoA) + H2O -> Hexadecanoate (n-C16:0) + H+ + Coenzyme A  (cytosol)
   Genes: SbBS512_E0379

92. fatty-acid-CoA ligase (hexadecenoate transport via vectoral Co-A coupling) (FACOAL161t2pp)
   H+ [periplasm] + ATP [cytosol] + Coenzyme A [cytosol] + Hexadecenoate (n-C16:1) [periplasm] -> Hexadecenoyl-CoA (n-C16:1CoA) [cytosol] + AMP [cytosol] + H+ [cytosol] + Diphosphate [cytosol]
   Genes: SbBS512_E2065 or SbBS512_E1904

93. fatty-acid-CoA thioesterase (hexadecenoate) (FACOAE161)
   Hexadecenoyl-CoA (n-C16:1CoA) + H2O -> Hexadecenoate (n-C16:1) + H+ + Coenzyme A  (cytosol)
   Genes: SbBS512_E0379

94. fatty-acid-CoA ligase (octadecanoate transport via vectoral Co-A coupling) (FACOAL180t2pp)
   octadecanoate (n-C18:0) [periplasm] + ATP [cytosol] + Coenzyme A [cytosol] + H+ [periplasm] -> AMP [cytosol] + Stearoyl-CoA (n-C18:0CoA) [cytosol] + H+ [cytosol] + Diphosphate [cytosol]
   Genes: SbBS512_E1904 or SbBS512_E2065

95. fatty-acid-CoA thioesterase (octadecanoate) (FACOAE180), EC 3.1.2.2
   Stearoyl-CoA (n-C18:0CoA) + H2O -> H+ + Coenzyme A + octadecanoate (n-C18:0)  (cytosol)
   Genes: SbBS512_E0379

96. fatty-acid-CoA ligase (octadecenoate transport via vectoral Co-A coupling) (FACOAL181t2pp)
   ATP [cytosol] + Coenzyme A [cytosol] + octadecenoate (n-C18:1) [periplasm] + H+ [periplasm] -> AMP [cytosol] + Octadecenoyl-CoA (n-C18:1CoA) [cytosol] + H+ [cytosol] + Diphosphate [cytosol]
   Genes: SbBS512_E2065 or SbBS512_E1904

97. fatty-acid-CoA thioesterase (octadecenoate) (FACOAE181)
   Octadecenoyl-CoA (n-C18:1CoA) + H2O -> H+ + Coenzyme A + octadecenoate (n-C18:1)  (cytosol)
   Genes: SbBS512_E0379

98. fatty-acid-CoA ligase (hexanoate transport via vectoral Co-A coupling) (FACOAL60t2pp)
   H+ [periplasm] + Hexanoate (n-C6:0) [periplasm] + ATP [cytosol] + Coenzyme A [cytosol] -> AMP [cytosol] + Hexanoyl-CoA (n-C6:0CoA) [cytosol] + H+ [cytosol] + Diphosphate [cytosol]
   Genes: SbBS512_E2065 or SbBS512_E1904

99. fatty-acid-CoA thioesterase (hexanoate) (FACOAE60)
   Hexanoyl-CoA (n-C6:0CoA) + H2O -> H+ + Hexanoate (n-C6:0) + Coenzyme A  (cytosol)
   Genes: SbBS512_E0379

100. fatty-acid-CoA ligase (octanoate transport via vectoral Co-A coupling) (FACOAL80t2pp)
   octanoate (n-C8:0) [periplasm] + H+ [periplasm] + ATP [cytosol] + Coenzyme A [cytosol] -> AMP [cytosol] + H+ [cytosol] + Octanoyl-CoA (n-C8:0CoA) [cytosol] + Diphosphate [cytosol]
   Genes: SbBS512_E2065 or SbBS512_E1904

101. fatty-acid-CoA thioesterase (octanoate) (FACOAE80)
   H2O + Octanoyl-CoA (n-C8:0CoA) -> H+ + Coenzyme A + octanoate (n-C8:0)  (cytosol)
   Genes: SbBS512_E0379

102. glucosamine-1-phosphate N-acetyltransferase (G1PACT), EC 2.3.1.157, 2.3.1.4
   D-Glucosamine 1-phosphate + Acetyl-CoA -> H+ + Coenzyme A + N-Acetyl-D-glucosamine 1-phosphate  (cytosol)
   Genes: SbBS512_E4191

103. UDP-N-acetylglucosamine diphosphorylase (UAGDP), EC 2.7.7.23
   UTP + H+ + N-Acetyl-D-glucosamine 1-phosphate -> UDP-N-acetyl-D-glucosamine + Diphosphate  (cytosol)
   Genes: SbBS512_E4191

104. UDP-N-acetylglucosamine:undecaprenylphosphate N-acetylglucosamine -1-phosphate transferase (ACGAMT)
   Undecaprenyl phosphate + UDP-N-acetyl-D-glucosamine -> Undecaprenyl diphospho N-acetyl-glucosamine + UMP  (cytosol)
   Genes: SbBS512_E4137

105. UDP-N-acetyl-D-mannosaminuronic acid transferase (ACMAMUT), EC 2.4.1.180
   UDP-N-acetyl-D-mannosaminouronate + Undecaprenyl diphospho N-acetyl-glucosamine -> H+ + UDP + Undecaprenyl-diphospho-N-acetylglucosamine-N-acetylmannosaminuronate  (cytosol)
   Genes: SbBS512_E4126

106. dTDP-N-4-acetamido-4,6-dideoxy-D-galactose transferase (AADDGT), EC 2.4.1.325
   Undecaprenyl-diphospho-N-acetylglucosamine-N-acetylmannosaminuronate + dTDP-4-acetamido-4,6-dideoxy-D-galactose -> H+ + dTDP + Undecaprenyl-diphospho N-acetylglucosamine-N-acetylmannosaminuronate-N-acetamido-4,6-dideoxy-D-galactose  (cytosol)
   Genes: SbBS512_E4128

107. UDP-N-acetylglucosamine 2-epimerase (UAG2E), EC 5.1.3.14
   UDP-N-acetyl-D-glucosamine <-> UDP-N-acetyl-D-mannosamine  (cytosol)
   Genes: SbBS512_E4135

108. UDP-N-acetyl-D-mannosamine oxidoreductase (UACMAMO), EC 1.1.1.336
   UDP-N-acetyl-D-mannosamine + H2O + 2 Nicotinamide adenine dinucleotide -> 3 H+ + UDP-N-acetyl-D-mannosaminouronate + 2 Nicotinamide adenine dinucleotide - reduced  (cytosol)
   Genes: SbBS512_E4134

109. UDP-N-acetylglucosamine 1-carboxyvinyltransferase (UAGCVT), EC 2.5.1.7
   UDP-N-acetyl-D-glucosamine + Phosphoenolpyruvate -> UDP-N-acetyl-3-O-(1-carboxyvinyl)-D-glucosamine + Phosphate  (cytosol)
   Genes: SbBS512_E3581

110. UDP-N-acetylenolpyruvoylglucosamine reductase (UAPGR), EC 1.3.1.98
   UDP-N-acetyl-3-O-(1-carboxyvinyl)-D-glucosamine + H+ + Nicotinamide adenine dinucleotide phosphate - reduced -> Nicotinamide adenine dinucleotide phosphate + UDP-N-acetylmuramate  (cytosol)
   Genes: SbBS512_E4460

111. UDP-N-acetylmuramoyl-L-alanine synthetase (UAMAS), EC 6.3.2.8
   L-Alanine + ATP + UDP-N-acetylmuramate -> ADP + UDP-N-acetylmuramoyl-L-alanine + H+ + Phosphate  (cytosol)
   Genes: SbBS512_E0084

112. UDP-N-acetylmuramoyl-L-alanyl-D-glutamate synthetase (UAMAGS), EC 6.3.2.9
   UDP-N-acetylmuramoyl-L-alanine + ATP + D-Glutamate -> ADP + H+ + Phosphate + UDP-N-acetylmuramoyl-L-alanyl-D-glutamate  (cytosol)
   Genes: SbBS512_E0081

113. UDP-N-acetylmuramoyl-L-alanyl-D-glutamyl-meso-2,6-diaminopimelate synthetase (UAAGDS), EC 6.3.2.13
   meso-2,6-Diaminoheptanedioate + ATP + UDP-N-acetylmuramoyl-L-alanyl-D-glutamate -> ADP + H+ + UDP-N-acetylmuramoyl-L-alanyl-D-gamma-glutamyl-meso-2,6-diaminopimelate + Phosphate  (cytosol)
   Genes: SbBS512_E0078

114. glucose-1-phosphate thymidylyltransferase (G1PTT), EC 2.7.7.24
   H+ + dTTP + D-Glucose 1-phosphate -> dTDPglucose + Diphosphate  (cytosol)
   Genes: SbBS512_E1194 or SbBS512_E4132

115. dTDPglucose 4,6-dehydratase (TDPGDH), EC 4.2.1.46
   dTDPglucose -> dTDP-4-dehydro-6-deoxy-D-glucose + H2O  (cytosol)
   Genes: rffG or SbBS512_E1192

116. dTDP-4-amino-4,6-dideoxy-D-glucose transaminase (TDPAGTA), EC 2.6.1.59
   dTDP-4-dehydro-6-deoxy-D-glucose + L-Glutamate -> 2-Oxoglutarate + dTDP-4-amino-4,6-dideoxy-D-galactose  (cytosol)
   Genes: SbBS512_E4130

117. dTDP-4-amino-4,6-dideoxy-D-glucose acetyltransferase (TDPADGAT), EC 2.3.1.210
   dTDP-4-amino-4,6-dideoxy-D-galactose + Acetyl-CoA -> Coenzyme A + H+ + dTDP-4-acetamido-4,6-dideoxy-D-galactose  (cytosol)
   Genes: SbBS512_E4131

118. dTDP 4 dehydrorhamnose 3 5 epimerase (TDPDRE), EC 5.1.3.13
   dTDP-4-dehydro-6-deoxy-D-glucose -> dTDP-4-dehydro-6-deoxy-L-mannose  (cytosol)
   Genes: SbBS512_E1195

119. dTDP-4-dehydrorhamnose reductase (TDPDRR), EC 1.1.1.133
   H+ + dTDP-4-dehydro-6-deoxy-L-mannose + Nicotinamide adenine dinucleotide phosphate - reduced -> dTDP-L-rhamnose + Nicotinamide adenine dinucleotide phosphate  (cytosol)
   Genes: SbBS512_E1193

120. UTP-glucose-1-phosphate uridylyltransferase (irreversible) (GALUi), EC 2.7.7.64, 2.7.7.9
   UTP + H+ + D-Glucose 1-phosphate -> UDPglucose + Diphosphate  (cytosol)
   Genes: SbBS512_E1401

121. UDPglucose 6-dehydrogenase (UDPGD), EC 1.1.1.22
   2 Nicotinamide adenine dinucleotide + UDPglucose + H2O -> 3 H+ + UDP-D-glucuronate + 2 Nicotinamide adenine dinucleotide - reduced  (cytosol)
   Genes: SbBS512_E1203

122. glutamine-fructose-6-phosphate transaminase (GF6PTA), EC 2.6.1.16
   L-Glutamine + D-Fructose 6-phosphate -> D-Glucosamine 6-phosphate + L-Glutamate  (cytosol)
   Genes: SbBS512_E4192

123. phosphoglucosamine mutase (PGAMT), EC 5.4.2.10
   D-Glucosamine 1-phosphate <-> D-Glucosamine 6-phosphate  (cytosol)
   Genes: SbBS512_E3594

124. glutamate racemase (GLUR), EC 5.1.1.3
   D-Glutamate <-> L-Glutamate  (cytosol)
   Genes: SbBS512_E4453

125. myo-inositol 1-phosphatase (MI1PP), EC 3.1.3.25
   H2O + 1D-myo-Inositol 1-phosphate -> myo-Inositol + Phosphate  (cytosol)
   Genes: SbBS512_E2908

126. undecaprenyl-diphosphatase (UDCPDP)
   Undecaprenyl diphosphate + H2O -> H+ + Phosphate + Undecaprenyl phosphate  (cytosol)
   Genes: SbBS512_E2504 or SbBS512_E1506 or SbBS512_E3488

127. undecaprenyl-diphosphatase (periplasm) (UDCPDPpp)
   Undecaprenyl diphosphate + H2O -> Undecaprenyl phosphate + Phosphate + H+  (periplasm)
   Genes: SbBS512_E1506 or SbBS512_E3488 or SbBS512_E2504

128. GDP-4-dehydro-6-deoxy-D-mannose epimerase (GDMANE), EC 5
   GDP-4-dehydro-6-deoxy-D-mannose -> GDP-4-oxo-L-fucose  (cytosol)
   Genes: SbBS512_E1180

129. GDP-4-oxo-L-fucose reductase (GOFUCR), EC 1.1.1.271
   GDP-4-oxo-L-fucose + H+ + Nicotinamide adenine dinucleotide phosphate - reduced -> GDP-L-fucose + Nicotinamide adenine dinucleotide phosphate  (cytosol)
   Genes: SbBS512_E1180

130. GDP-mannose mannosyl hydrolase (GDPMNH)
   H2O + GDP-D-mannose -> GDP + H+ + D-Mannose  (cytosol)
   Genes: SbBS512_E1181

131. GDP-mannose phyrophosphatase (GDPMNP), EC 3.6.1.-, 3.6.1.21
   H2O + GDP-D-mannose -> D-Mannose 1-phosphate + 2 H+ + GMP  (cytosol)
   Genes: SbBS512_E2835

132. mannose-1-phosphate guanylyltransferase (GDP) (MAN1PT2), EC 2.7.7.22
   GDP + D-Mannose 1-phosphate + H+ -> GDP-D-mannose + Phosphate  (cytosol)
   Genes: SbBS512_E1183

133. GDP-D-mannose dehydratase (GMAND), EC 4.2.1.47
   GDP-D-mannose -> GDP-4-dehydro-6-deoxy-D-mannose + H2O  (cytosol)
   Genes: SbBS512_E1179